Path2Models BMID000000141888: Limonene and pinene degradation
Organism: Acidimicrobium ferrooxidans (strain DSM 10331 / JCM 15462 / NBRC 103882 / ICP)
2 reactions and 1 gene.
The model assigns no subsystems; reactions are grouped by the KEGG pathway of their KEGG reaction, so a group may be only a fragment of its pathway. Arrows are two-way because the pipeline did not curate directions.

1. trans-2-Methyl-5-isopropylhexa-2,5-dienoyl-CoA hydro-lyase, EC 4.2.1.17
   3-Hydroxy-2,6-dimethyl-5-methylene-heptanoyl-CoA <=> trans-2-Methyl-5-isopropylhexa-2,5-dienoyl-CoA + H2O  (intracellular)
   Genes: Afer_0289
   KEGG R06412

2. cis-2-Methyl-5-isopropylhexa-2,5-dienoyl-CoA hydro-lyase, EC 4.2.1.17
   3-Hydroxy-2,6-dimethyl-5-methylene-heptanoyl-CoA <=> cis-2-Methyl-5-isopropylhexa-2,5-dienoyl-CoA + H2O  (intracellular)
   Genes: Afer_0289
   KEGG R06411